Citric Acid Cycle in an organism or community that the file does not name
Subsystem of ModelinRefCondition_hisp_c (bgoli/cbmpy-dev), a genome-scale metabolic model of an organism or community that the file does not name. It holds 7 reactions.
The model file names no subsystems; reactions are grouped by the subsystem or pathway that their identifiers have in BiGG, VMH, KEGG or MetaCyc, so a group may be only a fragment of its pathway.

1. isocitrate dehydrogenase (NADP) (ICDHy)
   NADP+ + Isocitrate → CO2 + NADPH + 2-Oxoglutarate  (cytosol)

2. 2 oxoglutarate decarboxylase (OXGDC), EC 4.1.1.71
   2-Oxoglutarate + H+ → CO2 + Succinic semialdehyde  (cytosol)

3. Succinate dehydrogenase (SUCD1), EC 1.3.5.1
   Succinate [cytosol] + FAD [cytosol] ⇌ FADH2 [extracellular space] + Fumarate [cytosol]

4. fumarase (FUM), EC 4.2.1.2
   H2O + Fumarate ⇌ L-Malate  (cytosol)

5. malate dehydrogenase (MDH), EC 1.1.1.299, 1.1.1.37
   NAD+ + L-Malate ⇌ H+ + NADH + Oxaloacetate  (cytosol)

6. citrate synthase (CS), EC 2.3.3.1, 2.3.3.16, 2.3.3.3
   H2O + Acetyl-CoA + Oxaloacetate → H+ + CoA + Citrate  (cytosol)

7. succinyl-CoA synthetase (ADP-forming) (SUCOAS), EC 6.2.1.5
   ATP + CoA + Succinate ⇌ ADP + Phosphate + Succinyl-CoA  (cytosol)